One subsystem of bin20.mdl (vicru93/Community-scale-metabolic-modelling-in-AD), a genome-scale metabolic model of an organism or community that the file does not name: 13 reactions and 34 genes.
The model file names no subsystems; reactions are grouped by the subsystem or pathway that their identifiers have in BiGG, VMH, KEGG or MetaCyc, so a group may be only a fragment of its pathway.

1. Pyruvate:carbon-dioxide ligase (ADP-forming), EC 6.4.1.1
   ATP + Pyruvate + H2CO3 <=> ADP + Phosphate + Oxaloacetate + H+  (cytosol)
   Genes: Petrimonas_sp002356435.CDS.1636 and Petrimonas_sp002356435.CDS.1636_mRNA

2. (S)-malate:NAD+ oxidoreductase, EC 1.1.1.299, 1.1.1.37
   NAD + L-Malate <=> NADH + Oxaloacetate + H+  (cytosol)
   Genes: Petrimonas_sp002356435.CDS.15_mRNA and Petrimonas_sp002356435.CDS.15

3. acetyl-CoA:oxaloacetate C-acetyltransferase (thioester-hydrolysing), EC 2.3.3.3, 4.1.3.7, 2.3.3.1, 2.3.3.16
   H2O + Acetyl-CoA + Oxaloacetate => CoA + H+ + Citrate  (cytosol)
   Genes: Petrimonas_sp002356435.CDS.2322 and Petrimonas_sp002356435.CDS.2322_mRNA

4. citrate hydro-lyase (cis-aconitate-forming), EC 4.2.1.3, 4.2.1.4
   Citrate <=> H2O + cis-Aconitate  (cytosol)
   Genes: Petrimonas_sp002356435.CDS.635_mRNA and Petrimonas_sp002356435.CDS.2320 and Petrimonas_sp002356435.CDS.2320_mRNA and Petrimonas_sp002356435.CDS.635 and Petrimonas_sp002356435.CDS.1887_mRNA and Petrimonas_sp002356435.CDS.1887

5. isocitrate hydro-lyase (cis-aconitate-forming), EC 4.2.1.3
   Isocitrate <=> H2O + cis-Aconitate  (cytosol)
   Genes: Petrimonas_sp002356435.CDS.635_mRNA and Petrimonas_sp002356435.CDS.2320 and Petrimonas_sp002356435.CDS.2320_mRNA and Petrimonas_sp002356435.CDS.635 and Petrimonas_sp002356435.CDS.1887_mRNA and Petrimonas_sp002356435.CDS.1887

6. Succinate:CoA ligase (ADP-forming), EC 6.2.1.5
   ATP + CoA + Succinate <=> ADP + Phosphate + Succinyl-CoA  (cytosol)
   Genes: Petrimonas_sp002356435.CDS.2306_mRNA and Petrimonas_sp002356435.CDS.2307_mRNA and Petrimonas_sp002356435.CDS.2306 and Petrimonas_sp002356435.CDS.2307

7. succinyl-CoA:enzyme N6-(dihydrolipoyl)lysine S-succinyltransferase, EC 2.3.1.61
   Succinyl-CoA + Dihydrolipoamide <=> CoA + S-Succinyldihydrolipoamide  (cytosol)
   Genes: Petrimonas_sp002356435.CDS.1176_mRNA and Petrimonas_sp002356435.CDS.1176

8. 3-Carboxy-1-hydroxypropyl-ThPP:lipoamde, EC 1.2.4.2
   Lipoamide + 3-Carboxy-1-hydroxypropyl-ThPP <=> TPP + S-Succinyldihydrolipoamide  (cytosol)
   Genes: Petrimonas_sp002356435.CDS.1175 and Petrimonas_sp002356435.CDS.1175_mRNA

9. 2-Oxoglutarate:Thiamin diphosphate 2-oxidoreductase(decarboxylating, EC 1.2.4.2
   2-Oxoglutarate + TPP + H+ => CO2 + 3-Carboxy-1-hydroxypropyl-ThPP  (cytosol)
   Genes: Petrimonas_sp002356435.CDS.1175 and Petrimonas_sp002356435.CDS.1175_mRNA

10. (S)-malate hydro-lyase (fumarate-forming), EC 4.2.1.2
   L-Malate <=> H2O + Fumarate  (cytosol)
   Genes: (Petrimonas_sp002356435.CDS.1751 and Petrimonas_sp002356435.CDS.1751_mRNA) or Petrimonas_sp002356435.CDS.49 or (Petrimonas_sp002356435.CDS.48 and Petrimonas_sp002356435.CDS.2635)

11. Isocitrate:NADP+ oxidoreductase (decarboxylating), EC 1.1.1.42
   NADP + Isocitrate <=> NADPH + H+ + Oxalosuccinate  (cytosol)
   Genes: Petrimonas_sp002356435.CDS.2323 and Petrimonas_sp002356435.CDS.2323_mRNA and Petrimonas_sp002356435.CDS.2321_mRNA and Petrimonas_sp002356435.CDS.2321

12. oxalosuccinate carboxy-lyase (2-oxoglutarate-forming), EC 4.1.1.-, 1.1.1.42
   H+ + Oxalosuccinate => CO2 + 2-Oxoglutarate  (cytosol)
   Genes: Petrimonas_sp002356435.CDS.2323 and Petrimonas_sp002356435.CDS.2323_mRNA and Petrimonas_sp002356435.CDS.2321_mRNA and Petrimonas_sp002356435.CDS.2321

13. 2-oxoglutarate:ferredoxin oxidoreductase (decarboxylating), EC 1.2.7.3
   CoA + 2-Oxoglutarate + 2 Oxidizedferredoxin => CO2 + H+ + Succinyl-CoA + 2 Reducedferredoxin  (cytosol)
   Genes: Petrimonas_sp002356435.CDS.809 and Petrimonas_sp002356435.CDS.200 and Petrimonas_sp002356435.CDS.203 and Petrimonas_sp002356435.CDS.201 and Petrimonas_sp002356435.CDS.202

Genes: Petrimonas_sp002356435.CDS.2323, Petrimonas_sp002356435.CDS.2323_mRNA, Petrimonas_sp002356435.CDS.2321_mRNA, Petrimonas_sp002356435.CDS.2321, Petrimonas_sp002356435.CDS.1175, Petrimonas_sp002356435.CDS.1175_mRNA, Petrimonas_sp002356435.CDS.1636, Petrimonas_sp002356435.CDS.1636_mRNA, Petrimonas_sp002356435.CDS.1176_mRNA, Petrimonas_sp002356435.CDS.1176, Petrimonas_sp002356435.CDS.15_mRNA, Petrimonas_sp002356435.CDS.15, Petrimonas_sp002356435.CDS.2306_mRNA, Petrimonas_sp002356435.CDS.2307_mRNA, Petrimonas_sp002356435.CDS.2306, Petrimonas_sp002356435.CDS.2307, Petrimonas_sp002356435.CDS.1751, Petrimonas_sp002356435.CDS.1751_mRNA, Petrimonas_sp002356435.CDS.49, Petrimonas_sp002356435.CDS.48, Petrimonas_sp002356435.CDS.2635, Petrimonas_sp002356435.CDS.635_mRNA, Petrimonas_sp002356435.CDS.2320, Petrimonas_sp002356435.CDS.2320_mRNA, Petrimonas_sp002356435.CDS.635, Petrimonas_sp002356435.CDS.1887_mRNA, Petrimonas_sp002356435.CDS.1887, Petrimonas_sp002356435.CDS.2322, Petrimonas_sp002356435.CDS.2322_mRNA, Petrimonas_sp002356435.CDS.809, Petrimonas_sp002356435.CDS.200, Petrimonas_sp002356435.CDS.203, Petrimonas_sp002356435.CDS.201, Petrimonas_sp002356435.CDS.202

Subsystem: Citrate cycle (TCA cycle)